Path2Models BMID000000141945: Geraniol degradation
Organism: Waddlia chondrophila (strain ATCC VR-1470 / WSU 86-1044)
9 reactions and 3 genes.
The model assigns no subsystems; reactions are grouped by the KEGG pathway of their KEGG reaction, so a group may be only a fragment of its pathway. Arrows are two-way because the pipeline did not curate directions.

- CoA + 5-methyl-3-oxo-4-hexenoyl-CoA <-> acetyl-CoA(4-) + 3-methylbut-2-enoyl-CoA in the intracellular. 3-methylcrotonyl-CoA:acetyl-CoA C-acyltransferase (EC 2.3.1.16), encoded by wcw_1275.
- CoA + 7-methyl-3-oxooct-6-enoyl-CoA OK <-> acetyl-CoA(4-) + 5-methylhex-4-enoyl-CoA in the intracellular. 7-methyl-3-oxo-6-octenoyl-CoA:acetyl-CoA C-acyltransferase (EC 2.3.1.-, 2.3.1.16), encoded by wcw_1275.
- H2O + (2E)-5-methylhexa-2,4-dienoyl-CoA <-> 3-hydroxy-5-methylhex-4-enoyl-CoA in the intracellular. 3-hydroxy-5-methylhex-4-enoyl-CoA hydro-lyase (EC 4.2.1.-, 4.2.1.17), encoded by wcw_1274.
- H(+) + NADH(2-) + 5-methyl-3-oxo-4-hexenoyl-CoA <-> 3-hydroxy-5-methylhex-4-enoyl-CoA + NAD(+) in the intracellular. 3-hydroxy-5-methylhex-4-enoyl-CoA:NAD+ oxidoreductase (EC 1.1.1.35), encoded by wcw_1274.
- H2O + (R)-(+)-citronellal + NAD(+) <-> H(+) + H(+) + NADH(2-) + citronellate in the intracellular. R08087 (EC 1.2.1.-), encoded by wcw_1468.
- H2O + (S)-(-)-citronellal + NAD(+) <-> H(+) + H(+) + NADH(2-) + citronellate in the intracellular. R08096 (EC 1.2.1.-), encoded by wcw_1468.
- (R)-(+)-citronellol + NAD(+) <-> H(+) + NADH(2-) + (R)-(+)-citronellal in the intracellular. alcohol dehydrogenase [NAD(P)+] (EC 1.1.1.-), encoded by wcw_1468.
- H(+) + (R)-(+)-citronellal + NADPH <-> NADP(+) + (R)-(+)-citronellol in the intracellular. R08084 (EC 1.1.1.183), encoded by wcw_1468.
- H(+) + NADH(2-) + (S)-(-)-citronellal <-> NAD(+) + (S)-(-)-citronellol in the intracellular. alcohol dehydrogenase [NAD(P)+] (EC 1.1.1.-), encoded by wcw_1468.